One subsystem of AGORA2 Blautia nov ERR2221269, a genome-scale metabolic model of Blautia nov ERR2221269, version 2.01: 10 reactions and 12 genes.

reaction | equation | compartment | EC | gene rule | PMID
3-deoxy-D-arabino-heptulosonate 7-phosphate synthetase | D-Erythrose 4-phosphate + Water + Phosphoenolpyruvate -> 2-Dehydro-3-deoxy-D-arabino-heptonate 7-phosphate + hydrogenphosphate | cytosol | 4.1.2.15 | ERR2221269.contigs.RAST.CDS.3348 and unknown genes | -
3-dehydroquinate synthase | 2-Dehydro-3-deoxy-D-arabino-heptonate 7-phosphate -> 3-Dehydroquinate + hydrogenphosphate | cytosol | 4.2.3.4 | ERR2221269.contigs.RAST.CDS.1437 | -
3-dehydroquinate dehydratase, irreversible | 3-Dehydroquinate -> 3-Dehydroshikimate + Water | cytosol | 4.2.1.10 | ERR2221269.contigs.RAST.CDS.2983 | -
shikimate dehydrogenase | 3-Dehydroshikimate + proton + Nicotinamide adenine dinucleotide phosphate - reduced <-> Nicotinamide adenine dinucleotide phosphate + Shikimate | cytosol | 1.1.1.25 | ERR2221269.contigs.RAST.CDS.2984 | -
shikimate kinase | ATP + Shikimate -> ADP + proton + Shikimate 5-phosphate | cytosol | 2.7.1.71 | ERR2221269.contigs.RAST.CDS.1058 or ERR2221269.contigs.RAST.CDS.139 or ERR2221269.contigs.RAST.CDS.594 | -
3-phosphoshikimate 1-carboxyvinyltransferase | Phosphoenolpyruvate + Shikimate 5-phosphate <-> 5-O-(1-Carboxyvinyl)-3-phosphoshikimate + hydrogenphosphate | cytosol | 2.5.1.19 | ERR2221269.contigs.RAST.CDS.4122 | -
chorismate synthase | 5-O-(1-Carboxyvinyl)-3-phosphoshikimate -> chorismate + hydrogenphosphate | cytosol | 4.2.3.5 | ERR2221269.contigs.RAST.CDS.3594 | -
L-arogenate:2-oxoglutarate aminotransferase | L-Arogenate + Oxaloacetate <-> L-aspartate + Prephenate | cytosol | 2.6.1.57 | ERR2221269.contigs.RAST.CDS.1328 | -
prephenate dehydratase | proton + Prephenate -> Carbon dioxide + Water + keto-phenylpyruvate | cytosol | 4.2.1.51 | ERR2221269.contigs.RAST.CDS.2553 | -
Phenylalanine Transaminase | 2-Oxoglutarate + L-phenylalanine <-> L-glutamate + keto-phenylpyruvate | cytosol | 2.6.1.1, 2.6.1.42, 2.6.1.5, 2.6.1.57, 2.6.1.58, 2.6.1.9 | ERR2221269.contigs.RAST.CDS.1328 or (ERR2221269.contigs.RAST.CDS.933 and unknown gene) | -

Genes: ERR2221269.contigs.RAST.CDS.3594, ERR2221269.contigs.RAST.CDS.3348, ERR2221269.contigs.RAST.CDS.1437, ERR2221269.contigs.RAST.CDS.2983, ERR2221269.contigs.RAST.CDS.1328, ERR2221269.contigs.RAST.CDS.933, ERR2221269.contigs.RAST.CDS.2553, ERR2221269.contigs.RAST.CDS.4122, ERR2221269.contigs.RAST.CDS.2984, ERR2221269.contigs.RAST.CDS.1058, ERR2221269.contigs.RAST.CDS.139, ERR2221269.contigs.RAST.CDS.594

Subsystem: Phenylalanine metabolism